Cardiolipin Biosynthesis CL(i-12:0/i-16:0/20:0/i-20:0) (SMP0568732)

Organism: Bos taurus
Category: Metabolite Pathway / Metabolic
Propagated by homology from SMP0442121

Reactions among these elements:
1. Dihydroxyacetone phosphate + NADH => Glycerol 3-phosphate + NAD; enzyme: Glycerol-3-phosphate dehydrogenase [NAD(+)], cytoplasmic (GPD1)
2. Isododecanoyl-CoA + Glycerol 3-phosphate => Coenzyme A + LysoPA(i-12:0/0:0); enzyme: Glycerol-3-phosphate acyltransferase
3. LysoPA(i-12:0/0:0) + Isohexadecanoyl-CoA => PA(i-12:0/i-16:0) + Coenzyme A; enzyme: 1-Acyl-sn-glycerol-3-phosphate acyltransferase epsilon
4. Cytidine triphosphate + PA(i-12:0/i-16:0) => Pyrophosphate + CDP-DG(i-12:0/i-16:0); enzyme: Phosphatidate cytidylyltransferase 2
5. CDP-DG(i-12:0/i-16:0) + Glycerol 3-phosphate => PGP(i-12:0/i-16:0) + Cytidine monophosphate; enzyme: CDP-diacylglycerol--glycerol-3-phosphate 3-phosphatidyltransferase, mitochondrial

Proteins:
Glycerol-3-phosphate dehydrogenase [NAD(+)], cytoplasmic (GPD1, Q5EA88); Glycerol-3-phosphate dehydrogenase [NAD(+)], cytoplasmic (GPD1, Q2HJE6); Phosphatidate cytidylyltransferase 2 (CDS2, A0JNC1); CDP-diacylglycerol--glycerol-3-phosphate 3-phosphatidyltransferase, mitochondrial (PGS1, Q2KJ28); Glycerol-3-phosphate acyltransferase; 1-Acyl-sn-glycerol-3-phosphate acyltransferase epsilon; Phosphatidylglycerophosphatase and protein-tyrosine phosphatase 1; Cardiolipin synthase

Genes in the diagram:
GPAM, AGPAT4, PTPMT1, CRLS1

Metabolites:
CDP-DG(i-12:0/i-16:0); Coenzyme A; Cytidine monophosphate; Cytidine triphosphate; Dihydroxyacetone phosphate; Glycerol 3-phosphate; Hydrogen Ion; Isododecanoyl-CoA; Isohexadecanoyl-CoA; LysoPA(i-12:0/0:0); NAD; NADH; PA(i-12:0/i-16:0); PG(16:0/16:0); PGP(i-12:0/i-16:0); Phosphate; Pyrophosphate; Water

Summary:
Cardiolipin (CL) is an important component of the inner mitochondrial membrane where it constitutes about 20% of the total lipid composition. It is essential for the optimal function of numerous enzymes that are involved in mitochondrial energy metabolism (Wikipedia). Cardiolipin biosynthesis occurs mainly in the mitochondria, but there also exists an alternative synthesis route for CDP-diacylglycerol that takes place in the endoplasmic reticulum. This second route may supplement this pathway. All membrane-localized enzymes are coloured dark green in the image. First, dihydroxyacetone phosphate (or glycerone phosphate) from glycolysis is used by the cytosolic enzyme glycerol-3-phosphate dehydrogenase [NAD(+)] to synthesize sn-glycerol 3-phosphate. Second, the mitochondrial outer membrane enzyme glycerol-3-phosphate acyltransferase esterifies an acyl-group to the sn-1 position of sn-glycerol 3-phosphate to form 1-acyl-sn-glycerol 3-phosphate (lysophosphatidic acid or LPA). Third, the enzyme 1-acyl-sn-glycerol-3-phosphate acyltransferase converts LPA into phosphatidic acid (PA or 1,2-diacyl-sn-glycerol 3-phosphate) by esterifying an acyl-group to the sn-2 position of the glycerol backbone. PA is then transferred to the inner mitochondrial membrane to continue cardiolipin synthesis. Fourth, magnesium-dependent phosphatidate cytidylyltransferase catalyzes the conversion of PA into CDP-diacylglycerol. Fifth, CDP-diacylglycerol--glycerol-3-phosphate 3-phosphatidyltransferase synthesizes phosphatidylglycerophosphate (PGP). Sixth, phosphatidylglycerophosphatase and protein-tyrosine phosphatase dephosphorylates PGP to form phosphatidylglycerol (PG). Last, cardiolipin synthase catalyzes the synthesis of cardiolipin by transferring a phosphatidyl group from a second CDP-diacylglycerol to PG. It requires a divalent metal cation cofactor.

References:
PMID 16305752, PMID 16276094, PMID 19393038